One subsystem of MAG1 (Sahak212/metabolic_models), a genome-scale metabolic model of an organism or community that the file does not name: 3 reactions and 1 gene.

- H2O + Formylanthranilate <-> H+ + Formate + Anthranilate in the cytosol. N-Formylanthranilate amidohydrolase (EC 3.5.1.9), encoded by gnl_Prokka_MAG1_2_113180_113797.
- H2O + N-Formylkynurenine <-> H+ + Formate + L-Kynurenine in the cytosol. N-Formyl-L-kynurenine amidohydrolase (EC 3.5.1.9), encoded by gnl_Prokka_MAG1_2_113180_113797.
- H2O + 5-Hydroxy-N-formylkynurenine <-> H+ + Formate + 5-Hydroxykynurenine in the cytosol. Aryl-formylamine amidohydrolase (EC 3.5.1.9), encoded by gnl_Prokka_MAG1_2_113180_113797.

Subsystem: 3-hydroxy-4-methyl-anthranilate biosynthesis II